Pathway: Carbon metabolism - Pseudomonas quebecensis
KEGG pathway pqe01200
Organism: Pseudomonas quebecensis (Prokaryotes > Bacteria > other Gammaproteobacteria > Pseudomonas)
The steps and any description are KEGG's general ones. This genome's genes are matched to them by orthology.
Only part of this genome's gene assignments is listed here.
Class: Pathway map

[Pentose phosphate pathway (Pentose phosphate cycle) (module M00004, complete in this genome)]
1. beta-D-Glucose 6-phosphate => D-Glucono-1,5-lactone 6-phosphate. beta-D-Glucose 6-phosphate + NADP+ <=> D-Glucono-1,5-lactone 6-phosphate + NADPH + H+ (R02736, EC 1.1.1.363, 1.1.1.49). Catalysed by glucose-6-phosphate 1-dehydrogenase: zwf (OSC50_04820), zwf (OSC50_13475). Alternatively: beta-D-Glucose 6-phosphate + NAD+ <=> D-Glucono-1,5-lactone 6-phosphate + NADH + H+ (R10907, EC 1.1.1.363). Catalysed by glucose-6-phosphate 1-dehydrogenase: zwf.
2. D-Glucono-1,5-lactone 6-phosphate => 6-Phospho-D-gluconate. D-Glucono-1,5-lactone 6-phosphate + H2O <=> 6-Phospho-D-gluconate (R02035, EC 3.1.1.31). Catalysed by 6-phosphogluconolactonase: pgl (OSC50_04825); 6-phosphogluconolactonase: OSC50_10495.
3. 6-Phospho-D-gluconate => D-Ribulose 5-phosphate. 6-Phospho-D-gluconate + NADP+ <=> D-Ribulose 5-phosphate + CO2 + NADPH + H+ (R01528, EC 1.1.1.44). Catalysed by 6-phosphogluconate dehydrogenase: gnd (OSC50_13480). Alternatively: 6-Phospho-D-gluconate + NAD+ <=> D-Ribulose 5-phosphate + CO2 + NADH + H+ (R10221, EC 1.1.1.343). Catalysed by 6-phosphogluconate dehydrogenase: gnd.
4. D-Ribulose 5-phosphate <=> D-Xylulose 5-phosphate (R01529, EC 5.1.3.1). Catalysed by ribulose-phosphate 3-epimerase: rpe (OSC50_01520).
5. From the product of step 3: D-Ribulose 5-phosphate <=> D-Ribose 5-phosphate. D-Ribose 5-phosphate <=> D-Ribulose 5-phosphate (R01056, EC 5.3.1.6). Catalysed by ribose 5-phosphate isomerase A: rpiA (OSC50_00115).
6. D-Ribose 5-phosphate + D-Xylulose 5-phosphate <=> Sedoheptulose 7-phosphate + D-Glyceraldehyde 3-phosphate. Sedoheptulose 7-phosphate + D-Glyceraldehyde 3-phosphate <=> D-Ribose 5-phosphate + D-Xylulose 5-phosphate (R01641, EC 2.2.1.1). Catalysed by transketolase: tkt (OSC50_00730), tkt (OSC50_10135).
7. Sedoheptulose 7-phosphate + D-Glyceraldehyde 3-phosphate <=> D-Erythrose 4-phosphate + D-Fructose 6-phosphate (R08575, EC 2.2.1.2). Catalysed by transaldolase: tal (OSC50_16655).
8. D-Erythrose 4-phosphate + D-Xylulose 5-phosphate <=> D-Fructose 6-phosphate + D-Glyceraldehyde 3-phosphate. D-Fructose 6-phosphate + D-Glyceraldehyde 3-phosphate <=> D-Erythrose 4-phosphate + D-Xylulose 5-phosphate (R01067, EC 2.2.1.1). Catalysed by transketolase: tkt.
9. D-Fructose 6-phosphate <=> alpha-D-Glucose 6-phosphate. alpha-D-Glucose 6-phosphate <=> D-Fructose 6-phosphate (R13199, EC 5.3.1.9). Catalysed by glucose-6-phosphate isomerase: pgi (OSC50_03010).
10. alpha-D-Glucose 6-phosphate <=> beta-D-Glucose 6-phosphate (R02739, EC 5.3.1.9). Catalysed by glucose-6-phosphate isomerase: pgi.

[Methylcitrate cycle (module M00982, complete in this genome)]
1. Oxaloacetate + Propanoyl-CoA <=> 2-Methylcitrate. 2-Methylcitrate + CoA <=> Propanoyl-CoA + Oxaloacetate + H2O (R00931, EC 2.3.3.5). Catalysed by 2-methylcitrate synthase: prpC (OSC50_05910).
2. 2-Methylcitrate => 2-Methyl-trans-aconitate. 2-Methylcitrate <=> 2-Methyl-trans-aconitate + H2O (R11263, EC 4.2.1.117). Catalysed by 2-methylcitrate dehydratase (2-methyl-trans-aconitate forming): acnD (OSC50_05915).
3. 2-Methyl-trans-aconitate <=> (Z)-But-2-ene-1,2,3-tricarboxylate (R11264, EC 5.3.3.-). Catalysed by 2-methylaconitate isomerase: prpF (OSC50_05920).
  Alternative to steps 2-3: 2-Methylcitrate => (Z)-But-2-ene-1,2,3-tricarboxylate. 2-Methylcitrate <=> (Z)-But-2-ene-1,2,3-tricarboxylate + H2O (R04424, EC 4.2.1.79). Catalysed by 2-methylcitrate dehydratase: prpD (OSC50_05925).
4. (Z)-But-2-ene-1,2,3-tricarboxylate <=> (2S,3R)-3-Hydroxybutane-1,2,3-tricarboxylate. (2S,3R)-3-Hydroxybutane-1,2,3-tricarboxylate <=> (Z)-But-2-ene-1,2,3-tricarboxylate + H2O (R04425, EC 4.2.1.99). Catalysed by aconitate hydratase 2 / 2-methylisocitrate dehydratase: acnB (OSC50_10630); aconitate hydratase A / 2-methylisocitrate dehydratase: acnA (OSC50_16865).
5. (2S,3R)-3-Hydroxybutane-1,2,3-tricarboxylate <=> Succinate. (2S,3R)-3-Hydroxybutane-1,2,3-tricarboxylate <=> Pyruvate + Succinate (R00409, EC 4.1.3.30). Catalysed by isocitrate/methylisocitrate lyase: aceA (OSC50_09410); methylisocitrate lyase: prpB (OSC50_05905).
6. Succinate <=> Fumarate. Quinone + Succinate <=> Hydroquinone + Fumarate (R02164, EC 1.3.5.1). Catalysed by succinate dehydrogenase flavoprotein subunit: sdhA (OSC50_15725); succinate dehydrogenase iron-sulfur subunit: OSC50_15720; succinate dehydrogenase cytochrome b subunit: sdhC (OSC50_15735); succinate dehydrogenase membrane anchor subunit: sdhD (OSC50_15730).
7. Fumarate <=> (S)-Malate. Reaction R01082.
8. (S)-Malate => Oxaloacetate. (S)-Malate + Quinone <=> Oxaloacetate + Hydroquinone (R00361, EC 1.1.5.4). Catalysed by malate dehydrogenase (quinone): mqo (OSC50_16615), mqo (OSC50_19835).

[Glycolysis, core module involving three-carbon compounds (module M00002, complete in this genome)]
1. Glycerone phosphate <=> D-Glyceraldehyde 3-phosphate. D-Glyceraldehyde 3-phosphate <=> Glycerone phosphate (R01015, EC 5.3.1.1). Catalysed by triosephosphate isomerase (TIM): tpiA (OSC50_02930).
2. D-Glyceraldehyde 3-phosphate <=> 3-Phospho-D-glyceroyl phosphate. Reaction R01061 or R01063.
3. 3-Phospho-D-glyceroyl phosphate <=> 3-Phospho-D-glycerate. ATP + 3-Phospho-D-glycerate <=> ADP + 3-Phospho-D-glyceroyl phosphate (R01512, EC 2.7.2.3). Catalysed by phosphoglycerate kinase: OSC50_00740.
4. 3-Phospho-D-glycerate <=> 2-Phospho-D-glycerate. 2-Phospho-D-glycerate <=> 3-Phospho-D-glycerate (R01518, EC 5.4.2.12). Catalysed by 2,3-bisphosphoglycerate-independent phosphoglycerate mutase: gpmI (OSC50_23040).
5. 2-Phospho-D-glycerate <=> Phosphoenolpyruvate. 2-Phospho-D-glycerate <=> Phosphoenolpyruvate + H2O (R00658, EC 4.2.1.11). Catalysed by enolase 1/2/3: eno (OSC50_17960).
6. Phosphoenolpyruvate => Pyruvate. ATP + Pyruvate <=> ADP + Phosphoenolpyruvate (R00200, EC 2.7.1.40). Catalysed by pyruvate kinase: pyk (OSC50_04275), pyk (OSC50_15815).

[Citrate cycle, second carbon oxidation, 2-oxoglutarate => oxaloacetate (module M00011, complete in this genome)]
1. 2-Oxoglutarate + Enzyme N6-(lipoyl)lysine => [Dihydrolipoyllysine-residue succinyltransferase] S-succinyldihydrolipoyllysine. Reaction R00621 then R03316 or R01700.
2. [Dihydrolipoyllysine-residue succinyltransferase] S-succinyldihydrolipoyllysine => Succinyl-CoA + Enzyme N6-(dihydrolipoyl)lysine. Succinyl-CoA + Enzyme N6-(dihydrolipoyl)lysine <=> CoA + [Dihydrolipoyllysine-residue succinyltransferase] S-succinyldihydrolipoyllysine (R02570, EC 2.3.1.61). Catalysed by 2-oxoglutarate dehydrogenase E2 component (dihydrolipoamide succinyltransferase): odhB (OSC50_15710).
3. Enzyme N6-(dihydrolipoyl)lysine => Enzyme N6-(lipoyl)lysine. Enzyme N6-(dihydrolipoyl)lysine + NAD+ <=> Enzyme N6-(lipoyl)lysine + NADH + H+ (R07618, EC 1.8.1.4). Catalysed by dihydrolipoyl dehydrogenase: lpdA (OSC50_08610), lpdA (OSC50_15705).
4. Succinyl-CoA <=> Succinate. ATP + Succinate + CoA <=> ADP + Orthophosphate + Succinyl-CoA (R00405, EC 6.2.1.5). Catalysed by succinyl-CoA synthetase alpha subunit: sucD (OSC50_15695); succinyl-CoA synthetase beta subunit: sucC (OSC50_15700). Alternatively: Succinyl-CoA + Acetate <=> Acetyl-CoA + Succinate (R10343, EC 2.8.3.18). Catalysed by succinyl-CoA:acetate CoA-transferase: OSC50_24070.
5. Succinate <=> Fumarate. Reaction R02164 (sdhA, OSC50_15720, sdhC, sdhD), as in step 6 of module M00982.
6. Fumarate <=> (S)-Malate. Reaction R01082.
7. (S)-Malate => Oxaloacetate. Reaction R00361 (mqo), as in step 8 of module M00982.

[Glycine cleavage system (module M00621, complete in this genome)]
1. Glycine + Lipoylprotein <=> [Protein]-S8-aminomethyldihydrolipoyllysine + CO2 (R03425, EC 1.4.4.2). Catalysed by glycine cleavage system P protein (glycine dehydrogenase): gcvP (OSC50_04535).
2. [Protein]-S8-aminomethyldihydrolipoyllysine + Tetrahydrofolate <=> Dihydrolipoylprotein + 5,10-Methylenetetrahydrofolate + Ammonia (R04125, EC 2.1.2.10). Catalysed by glycine cleavage system T protein (aminomethyltransferase): gcvT (OSC50_04525), gcvT (OSC50_25900).
3. Dihydrolipoylprotein => Lipoylprotein. Dihydrolipoylprotein + NAD+ <=> Lipoylprotein + NADH + H+ (R03815, EC 1.8.1.4). Catalysed by dihydrolipoyl dehydrogenase: lpdA.
4. From the substrate of step 2: Glycine + Tetrahydrofolate => Ammonia + 5,10-Methylenetetrahydrofolate. Glycine + Tetrahydrofolate + NAD+ <=> 5,10-Methylenetetrahydrofolate + Ammonia + CO2 + NADH + H+ (R01221, EC 1.4.1.27). Catalysed by glycine cleavage system P protein (glycine dehydrogenase): gcvP; dihydrolipoyl dehydrogenase: lpdA; glycine cleavage system T protein (aminomethyltransferase): gcvT; glycine cleavage system H protein: gcvH (OSC50_04540), gcvH (OSC50_25905).

[Serine biosynthesis, glycerate-3P => serine (module M00020, complete in this genome)]
1. 3-Phospho-D-glycerate => 3-Phosphonooxypyruvate. 3-Phospho-D-glycerate + NAD+ <=> 3-Phosphonooxypyruvate + NADH + H+ (R01513, EC 1.1.1.95). Catalysed by D-3-phosphoglycerate dehydrogenase / 2-oxoglutarate reductase: serA (OSC50_00085).
2. 3-Phosphonooxypyruvate => O-Phospho-L-serine. O-Phospho-L-serine + 2-Oxoglutarate <=> 3-Phosphonooxypyruvate + L-Glutamate (R04173, EC 2.6.1.52). Catalysed by phosphoserine aminotransferase: serC (OSC50_16450).
3. O-Phospho-L-serine => L-Serine. O-Phospho-L-serine + H2O <=> L-Serine + Orthophosphate (R00582, EC 3.1.3.3). Catalysed by phosphoserine phosphatase: serB (OSC50_22220); phosphoserine / homoserine phosphotransferase: thrH (OSC50_05865).

[Citrate cycle, first carbon oxidation, oxaloacetate => 2-oxoglutarate (module M00010, complete in this genome)]
1. Oxaloacetate + Acetyl-CoA <=> Citrate. Citrate + CoA <=> Acetyl-CoA + H2O + Oxaloacetate (R00351, EC 2.3.3.1, 2.3.3.5). Catalysed by citrate synthase: gltA (OSC50_15740); 2-methylcitrate synthase: prpC.
2. Citrate => Isocitrate. Citrate <=> cis-Aconitate + H2O (R01325, EC 4.2.1.3). Catalysed by aconitate hydratase 2 / 2-methylisocitrate dehydratase: acnB; aconitate hydratase A / 2-methylisocitrate dehydratase: acnA. Then: Isocitrate <=> cis-Aconitate + H2O (R01900, EC 4.2.1.3). Catalysed by aconitate hydratase 2 / 2-methylisocitrate dehydratase: acnB; aconitate hydratase A / 2-methylisocitrate dehydratase: acnA. Alternatively: Citrate <=> Isocitrate (R01324, EC 4.2.1.3). Catalysed by aconitate hydratase 2 / 2-methylisocitrate dehydratase: acnB; aconitate hydratase A / 2-methylisocitrate dehydratase: acnA.
3. Isocitrate => 2-Oxoglutarate. Isocitrate + NADP+ <=> Oxalosuccinate + NADPH + H+ (R01899, EC 1.1.1.42). Catalysed by isocitrate dehydrogenase: OSC50_09450. Then: Oxalosuccinate <=> 2-Oxoglutarate + CO2 (R00268, EC 1.1.1.42). Catalysed by isocitrate dehydrogenase: OSC50_09450. Alternatively: Isocitrate + NADP+ <=> 2-Oxoglutarate + CO2 + NADPH + H+ (R00267, EC 1.1.1.42). Catalysed by isocitrate dehydrogenase: OSC50_09450.

[Reductive pentose phosphate cycle (Calvin cycle) (module M00165, partly present)]
1. CO2 + D-Ribulose 1,5-bisphosphate => 3-Phospho-D-glycerate. Reaction R00024.
2. 3-Phospho-D-glycerate <=> 3-Phospho-D-glyceroyl phosphate. Reaction R01512 (OSC50_00740), as in step 3 of module M00002.
3. 3-Phospho-D-glyceroyl phosphate <=> D-Glyceraldehyde 3-phosphate. Reaction R01061 or R01063.
4. D-Glyceraldehyde 3-phosphate <=> Glycerone phosphate. Reaction R01015 (tpiA), as in step 1 of module M00002.
5. D-Glyceraldehyde 3-phosphate + Glycerone phosphate <=> D-Fructose 1,6-bisphosphate. D-Fructose 1,6-bisphosphate <=> Glycerone phosphate + D-Glyceraldehyde 3-phosphate (R01068, EC 4.1.2.13). Catalysed by fructose-bisphosphate aldolase, class II: fba (OSC50_00755).
6. D-Fructose 1,6-bisphosphate => D-Fructose 6-phosphate. Reaction R00762.
7. D-Fructose 6-phosphate + D-Glyceraldehyde 3-phosphate <=> D-Erythrose 4-phosphate + D-Xylulose 5-phosphate. Reaction R01067 (tkt), as in step 8 of module M00004.
8. D-Erythrose 4-phosphate + Glycerone phosphate => Sedoheptulose 1,7-bisphosphate. Sedoheptulose 1,7-bisphosphate <=> Glycerone phosphate + D-Erythrose 4-phosphate (R01829, EC 4.1.2.13). Catalysed by fructose-bisphosphate aldolase, class II: fba.
9. From the product of step 7: D-Erythrose 4-phosphate + D-Fructose 6-phosphate <=> Sedoheptulose 7-phosphate + D-Glyceraldehyde 3-phosphate. Reaction R08575 (tal), as in step 7 of module M00004.
10. From the product of step 8: Sedoheptulose 1,7-bisphosphate => Sedoheptulose 7-phosphate. Reaction R01845.
11. Sedoheptulose 7-phosphate + D-Glyceraldehyde 3-phosphate <=> D-Ribose 5-phosphate + D-Xylulose 5-phosphate. Reaction R01641 (tkt), as in step 6 of module M00004.
12. D-Ribose 5-phosphate <=> D-Ribulose 5-phosphate. Reaction R01056 (rpiA), as in step 5 of module M00004.
13. From the product of step 11: D-Xylulose 5-phosphate <=> D-Ribulose 5-phosphate. Reaction R01529 (rpe), as in step 4 of module M00004.
14. D-Ribulose 5-phosphate => D-Ribulose 1,5-bisphosphate. Reaction R01523.

[Glyoxylate cycle (module M00012, partly present)]
1. Acetyl-CoA + Oxaloacetate <=> Citrate. Reaction R00351 (gltA, prpC), as in step 1 of module M00010.
2. Citrate => cis-Aconitate. Reaction R01325 (acnB, acnA), as in step 2 of module M00010.
3. cis-Aconitate => Isocitrate. Reaction R01900 (acnB, acnA), as in step 2 of module M00010.
4. Isocitrate => Glyoxylate. Isocitrate <=> Succinate + Glyoxylate (R00479, EC 4.1.3.1). Catalysed by isocitrate/methylisocitrate lyase: aceA.
5. Acetyl-CoA + Glyoxylate <=> (S)-Malate. (S)-Malate + CoA <=> Acetyl-CoA + H2O + Glyoxylate (R00472, EC 2.3.3.9). Catalysed by malate synthase: OSC50_01160.
6. (S)-Malate <=> Oxaloacetate. Reaction R00342.

[C4-dicarboxylic acid cycle, phosphoenolpyruvate carboxykinase type (module M00170, partly present)]
1. Phosphoenolpyruvate => Oxaloacetate. Orthophosphate + Oxaloacetate <=> H2O + Phosphoenolpyruvate + CO2 (R00345, EC 4.1.1.31). Catalysed by phosphoenolpyruvate carboxylase: ppc (OSC50_18215).
2. Oxaloacetate <=> L-Aspartate. Reaction R00355.
3. L-Aspartate <=> Oxaloacetate. Reaction R00355.
4. Oxaloacetate => Phosphoenolpyruvate. ATP + Oxaloacetate <=> ADP + Phosphoenolpyruvate + CO2 (R00341, EC 4.1.1.49). Catalysed by phosphoenolpyruvate carboxykinase (ATP): OSC50_23420.

[Further reactions]
  Acetyl-CoA => Malonyl-CoA. ATP + Acetyl-CoA + HCO3- <=> ADP + Orthophosphate + Malonyl-CoA (R00742, EC 6.4.1.2). Catalysed by acetyl-CoA carboxylase, biotin carboxylase subunit: accC (OSC50_21690); acetyl-CoA carboxylase carboxyl transferase subunit alpha: OSC50_17980; acetyl-CoA carboxylase carboxyl transferase subunit beta: accD (OSC50_07985); acetyl-CoA carboxylase biotin carboxyl carrier protein: accB (OSC50_21685).
  3-Hydroxypropionyl-CoA => Propenoyl-CoA. 3-Hydroxypropionyl-CoA <=> Propenoyl-CoA + H2O (R03045, EC 4.2.1.17). Catalysed by 3-hydroxyacyl-CoA dehydrogenase / enoyl-CoA hydratase / 3-hydroxybutyryl-CoA epimerase / enoyl-CoA isomerase: fadB (OSC50_16810).
  Crotonoyl-CoA <=> (S)-3-Hydroxybutanoyl-CoA. (S)-3-Hydroxybutanoyl-CoA <=> Crotonoyl-CoA + H2O (R03026, EC 4.2.1.17). Catalysed by 3-hydroxyacyl-CoA dehydrogenase / enoyl-CoA hydratase / 3-hydroxybutyryl-CoA epimerase / enoyl-CoA isomerase: fadB.
  (S)-3-Hydroxybutanoyl-CoA <=> Acetoacetyl-CoA. (S)-3-Hydroxybutanoyl-CoA + NAD+ <=> Acetoacetyl-CoA + NADH + H+ (R01975, EC 1.1.1.35). Catalysed by 3-hydroxyacyl-CoA dehydrogenase / enoyl-CoA hydratase / 3-hydroxybutyryl-CoA epimerase / enoyl-CoA isomerase: fadB.
  Acetoacetyl-CoA <=> Acetyl-CoA. 2 Acetyl-CoA <=> CoA + Acetoacetyl-CoA (R00238, EC 2.3.1.9). Catalysed by acetyl-CoA C-acetyltransferase: OSC50_05730.
  Pyruvate => Oxaloacetate. ATP + Pyruvate + HCO3- <=> ADP + Orthophosphate + Oxaloacetate (R00344, EC 6.4.1.1). Catalysed by pyruvate carboxylase subunit B: oadA (OSC50_24925).
  Hydrogen peroxide => Oxygen. 2 Hydrogen peroxide <=> Oxygen + 2 H2O (R00009, EC 1.11.1.6). Catalysed by catalase: katE (OSC50_24260).
  Acetyl phosphate <=> Acetyl-CoA. Acetyl-CoA + Orthophosphate <=> CoA + Acetyl phosphate (R00230, EC 2.3.1.8). Catalysed by phosphate acetyltransferase: pta (OSC50_20550).
  Acetate => Acetyl-CoA. ATP + Acetate + CoA <=> AMP + Diphosphate + Acetyl-CoA (R00235, EC 6.2.1.1). Catalysed by acetyl-CoA synthetase: acs (OSC50_05120).
  10-Formyltetrahydrofolate => 5,10-Methenyltetrahydrofolate. 5,10-Methenyltetrahydrofolate + H2O <=> 10-Formyltetrahydrofolate + H+ (R01655, EC 3.5.4.9). Catalysed by methylenetetrahydrofolate dehydrogenase (NADP+) / methenyltetrahydrofolate cyclohydrolase: folD (OSC50_08870).
  5,10-Methenyltetrahydrofolate => 5,10-Methylenetetrahydrofolate. 5,10-Methylenetetrahydrofolate + NADP+ <=> 5,10-Methenyltetrahydrofolate + NADPH (R01220, EC 1.5.1.5). Catalysed by methylenetetrahydrofolate dehydrogenase (NADP+) / methenyltetrahydrofolate cyclohydrolase: folD.
  5,10-Methylenetetrahydrofolate => 5-Methyltetrahydrofolate. 5-Methyltetrahydrofolate + NAD+ <=> 5,10-Methylenetetrahydrofolate + NADH + H+ (R07168, EC 1.5.1.54). Catalysed by methylenetetrahydrofolate reductase (NADH): metF (OSC50_00670).
  3-Oxopropanoate => Acetyl-CoA. 3-Oxopropanoate + CoA + NAD+ <=> Acetyl-CoA + CO2 + NADH + H+ (R00705, EC 1.2.1.18, 1.2.1.27). Catalysed by malonate-semialdehyde dehydrogenase (acetylating) / methylmalonate-semialdehyde dehydrogenase: OSC50_03210.
  3-Oxopropanoate => Acetyl-CoA. 3-Oxopropanoate + CoA + NADP+ <=> Acetyl-CoA + CO2 + NADPH + H+ (R00706, EC 1.2.1.18). Catalysed by malonate-semialdehyde dehydrogenase (acetylating) / methylmalonate-semialdehyde dehydrogenase: OSC50_03210.
  6-Phospho-D-gluconate => 2-Dehydro-3-deoxy-6-phospho-D-gluconate. 6-Phospho-D-gluconate <=> 2-Dehydro-3-deoxy-6-phospho-D-gluconate + H2O (R02036, EC 4.2.1.12). Catalysed by phosphogluconate dehydratase: edd (OSC50_04195).
  O-Acetyl-L-serine + Hydrogen sulfide => L-Cysteine. O-Acetyl-L-serine + Hydrogen sulfide <=> L-Cysteine + Acetate (R00897, EC 2.5.1.47). Catalysed by cysteine synthase: OSC50_05940, OSC50_17765.
  Pyruvate => Acetyl-CoA. Pyruvate + CoA + NAD+ <=> Acetyl-CoA + CO2 + NADH + H+ (R00209, EC 1.2.1.104). Catalysed by pyruvate dehydrogenase E1 component: aceE (OSC50_22410); dihydrolipoyl dehydrogenase: lpdA; pyruvate dehydrogenase E2 component (dihydrolipoyllysine-residue acetyltransferase): aceF (OSC50_22415).
  2-Oxoglutarate => Succinyl-CoA. 2-Oxoglutarate + CoA + NAD+ <=> Succinyl-CoA + CO2 + NADH + H+ (R08549, EC 1.2.1.105). Catalysed by dihydrolipoyl dehydrogenase: lpdA; 2-oxoglutarate dehydrogenase E2 component (dihydrolipoamide succinyltransferase): odhB.
  alpha-D-Glucose 6-phosphate <=> beta-D-Fructose 6-phosphate (R02740, EC 5.3.1.9). Catalysed by glucose-6-phosphate isomerase: pgi.
  L-Serine => Ammonia + Pyruvate. L-Serine <=> Pyruvate + Ammonia (R00220, EC 4.3.1.17, 4.3.1.19). Catalysed by L-serine dehydratase: OSC50_04530; threonine dehydratase: ilvA (OSC50_00120).
  Formaldehyde => Formate. S-Formylglutathione + H2O <=> Formate + Glutathione (R00527, EC 3.1.2.12). Catalysed by S-formylglutathione hydrolase: fghA (OSC50_17935).
  Formaldehyde => Formate. Formaldehyde + NAD+ + H2O <=> Formate + NADH + H+ (R00604, EC 1.2.1.46). Catalysed by glutathione-independent formaldehyde dehydrogenase: fdhA (OSC50_01075).
  Links beta-D-Glucose and D-Glucono-1,5-lactone. beta-D-Glucose + NAD+ <=> D-Glucono-1,5-lactone + NADH + H+ (R01520, EC 1.1.1.47). Catalysed by glucose 1-dehydrogenase: OSC50_15060.
  Links beta-D-Glucose and D-Glucono-1,5-lactone. beta-D-Glucose + NADP+ <=> D-Glucono-1,5-lactone + NADPH + H+ (R01521, EC 1.1.1.47). Catalysed by glucose 1-dehydrogenase: OSC50_15060.

[Modules complete in this genome]
  Serine biosynthesis, glycerate-3P => serine (M00020)
  Cysteine biosynthesis, serine => cysteine (M00021)
  Citrate cycle, first carbon oxidation, oxaloacetate => 2-oxoglutarate (M00010)
  Citrate cycle, second carbon oxidation, 2-oxoglutarate => oxaloacetate (M00011)
  Glycolysis, core module involving three-carbon compounds (M00002)
  Pentose phosphate pathway (Pentose phosphate cycle) (M00004)
  Pentose phosphate pathway, oxidative phase, glucose-6P => ribulose-5P (M00006)
  Pentose phosphate pathway, non-oxidative phase, fructose-6P => ribose-5P (M00007)
  Entner-Doudoroff pathway, glucose-6P => glyceraldehyde-3P + pyruvate (M00008)
  Glycine cleavage system (M00621)
  Pyruvate oxidation, pyruvate => acetyl-CoA (M00307)
  Methylcitrate cycle (M00982)
